A KEGG organism pathway
Organism: Enterobacter asburiae L1 (Prokaryotes > Bacteria > Enterobacteria > Enterobacter) (part 10 of 10)
The steps and any description are KEGG's general ones. This genome's genes are matched to them by orthology.

## Further reactions
Nicotinamide-beta-riboside <=> Nicotinamide D-ribonucleotide. Nicotinamide D-ribonucleotide + H2O <=> Nicotinamide-beta-riboside + Orthophosphate (R02323, EC 3.1.3.5). Catalysed by 5'-nucleotidase: DI57_12490; 5'/3'-nucleotidase: surE; 5'-nucleotidase / UDP-sugar diphosphatase: ushA.
Nicotinamide D-ribonucleotide <=> NAD+. NAD+ + H2O <=> AMP + Nicotinamide D-ribonucleotide (R00103, EC 3.6.1.22, 3.6.1.9). Catalysed by NAD+ diphosphatase: nudC; nucleoside triphosphate diphosphatase: mazG.
Nicotinamide D-ribonucleotide <=> NAD+. ATP + Nicotinamide D-ribonucleotide <=> Diphosphate + NAD+ (R00137, EC 2.7.7.1, 2.7.7.18). Catalysed by nicotinate-nucleotide adenylyltransferase: DI57_12610; HTH-type transcriptional regulator, transcriptional repressor of NAD biosynthesis genes: DI57_15330.
Nicotinamide D-ribonucleotide <=> Nicotinate D-ribonucleotide. Nicotinamide D-ribonucleotide + H2O <=> Nicotinate D-ribonucleotide + Ammonia (R02322, EC 3.5.1.42). Catalysed by nicotinamide-nucleotide amidase: DI57_01775.
Nicotinamide-beta-riboside <=> Nicotinamide D-ribonucleotide. ATP + Nicotinamide-beta-riboside <=> ADP + Nicotinamide D-ribonucleotide (R02324, EC 2.7.1.22). Catalysed by HTH-type transcriptional regulator, transcriptional repressor of NAD biosynthesis genes: DI57_15330.
Deoxycytidine <=> Deoxyuridine. Deoxycytidine + H2O <=> Deoxyuridine + Ammonia (R02485, EC 3.5.4.5). Catalysed by cytidine deaminase: DI57_04180.
Deoxyuridine <=> dUMP. ATP + Deoxyuridine <=> ADP + dUMP (R02099, EC 2.7.1.21). Catalysed by thymidine kinase: DI57_06340.
Deoxyuridine <=> dUMP. dUMP + H2O <=> Deoxyuridine + Orthophosphate (R02102, EC 3.1.3.5, 3.1.3.89, 3.1.3.-). Catalysed by 5'-nucleotidase: DI57_12490; 5'/3'-nucleotidase: surE; 5'-deoxynucleotidase: DI57_03715; pyrimidine 5'-nucleotidase: DI57_15410; 5'-nucleotidase / UDP-sugar diphosphatase: ushA.
Deoxyuridine <=> Uracil. Deoxyuridine + Orthophosphate <=> Uracil + 2-Deoxy-D-ribose 1-phosphate (R02484, EC 2.4.2.3, 2.4.2.4, 2.4.2.1). Catalysed by uridine phosphorylase: DI57_19490; thymidine phosphorylase: DI57_15365; purine-nucleoside phosphorylase: deoD.
(R)-Lactaldehyde <=> Methylglyoxal. (R)-Lactaldehyde + NAD+ <=> Methylglyoxal + NADH + H+ (R02527, EC 1.1.1.79). Catalysed by glyoxylate/hydroxypyruvate reductase: ghrA.
(R)-S-Lactoylglutathione <=> Methylglyoxal. (R)-S-Lactoylglutathione <=> Glutathione + Methylglyoxal (R02530, EC 4.4.1.5). Catalysed by lactoylglutathione lyase: DI57_09390, DI57_15760.
Mannitol <=> D-Mannitol 1-phosphate. Protein N(pi)-phospho-L-histidine + Mannitol <=> Protein histidine + D-Mannitol 1-phosphate (R02704, EC 2.7.1.197). Catalysed by mannitol PTS system EIICBA or EIICB component: DI57_17770.
beta-D-Fructose 6-phosphate <=> alpha-D-Glucose 6-phosphate. alpha-D-Glucose 6-phosphate <=> beta-D-Fructose 6-phosphate (R02740, EC 5.3.1.9). Catalysed by glucose-6-phosphate isomerase: pgi.
2-Deoxy-D-ribose 1-phosphate <=> 2-Deoxy-D-ribose 5-phosphate (R02749, EC 5.4.2.7). Catalysed by phosphopentomutase: DI57_15360.
2-Deoxy-D-ribose 5-phosphate <=> D-Glyceraldehyde 3-phosphate. 2-Deoxy-D-ribose 5-phosphate <=> D-Glyceraldehyde 3-phosphate + Acetaldehyde (R01066, EC 4.1.2.4). Catalysed by deoxyribose-phosphate aldolase: DI57_15370.
2-Deoxy-D-ribose 5-phosphate <=> Deoxyribose. 2-Deoxy-D-ribose 5-phosphate + ADP <=> Deoxyribose + ATP (R02750, EC 2.7.1.15). Catalysed by ribokinase: DI57_18670.
3-Oxoacyl-[acyl-carrier protein] <=> (3R)-3-Hydroxyacyl-[acyl-carrier protein]. (3R)-3-Hydroxyacyl-[acyl-carrier protein] + NADP+ <=> 3-Oxoacyl-[acyl-carrier protein] + NADPH + H+ (R02767, EC 1.1.1.100). Catalysed by 3-oxoacyl-[acyl-carrier protein] reductase: fabG, DI57_11655, DI57_12810.
(3R)-3-Hydroxyacyl-[acyl-carrier protein] <=> trans-2,3-Dehydroacyl-[acyl-carrier protein]. (3R)-3-Hydroxyacyl-[acyl-carrier protein] <=> trans-2,3-Dehydroacyl-[acyl-carrier protein] + H2O (R10208, EC 4.2.1.59). Catalysed by 3-hydroxyacyl-[acyl-carrier protein] dehydratase / trans-2-decenoyl-[acyl-carrier protein] isomerase: DI57_11060; 3-hydroxyacyl-[acyl-carrier-protein] dehydratase: DI57_14515.
UDP-N-acetylmuramoyl-L-alanine <=> UDP-N-acetylmuramoyl-L-alanyl-D-glutamate. ATP + UDP-N-acetylmuramoyl-L-alanine + D-Glutamate <=> ADP + Orthophosphate + UDP-N-acetylmuramoyl-L-alanyl-D-glutamate (R02783, EC 6.3.2.9). Catalysed by UDP-N-acetylmuramoylalanine--D-glutamate ligase: murD (DI57_14935).
UDP-N-acetylmuramoyl-L-alanyl-gamma-D-glutamyl-L-lysine <=> UDPMurNAc(oyl-L-Ala-D-gamma-Glu-L-Lys-D-Ala-D-Ala). ATP + UDP-N-acetylmuramoyl-L-alanyl-gamma-D-glutamyl-L-lysine + D-Alanyl-D-alanine <=> ADP + Orthophosphate + UDPMurNAc(oyl-L-Ala-D-gamma-Glu-L-Lys-D-Ala-D-Ala) (R04573, EC 6.3.2.10). Catalysed by UDP-N-acetylmuramoyl-tripeptide--D-alanyl-D-alanine ligase: murF.
UDPMurNAc(oyl-L-Ala-D-gamma-Glu-L-Lys-D-Ala-D-Ala) <=> MurAc(oyl-L-Ala-D-gamma-Glu-L-Lys-D-Ala-D-Ala)-diphospho-undecaprenol. UDPMurNAc(oyl-L-Ala-D-gamma-Glu-L-Lys-D-Ala-D-Ala) + di-trans,poly-cis-Undecaprenyl phosphate <=> UMP + MurAc(oyl-L-Ala-D-gamma-Glu-L-Lys-D-Ala-D-Ala)-diphospho-undecaprenol (R05629, EC 2.7.8.13). Catalysed by phospho-N-acetylmuramoyl-pentapeptide-transferase: mraY.
MurAc(oyl-L-Ala-D-gamma-Glu-L-Lys-D-Ala-D-Ala)-diphospho-undecaprenol <=> Undecaprenyl-diphospho-N-acetylmuramoyl-(N-acetylglucosamine)-L-alanyl-gamma-D-glutamyl-L-lysyl-D-alanyl-D-alanine. MurAc(oyl-L-Ala-D-gamma-Glu-L-Lys-D-Ala-D-Ala)-diphospho-undecaprenol + UDP-N-acetyl-alpha-D-glucosamine <=> Undecaprenyl-diphospho-N-acetylmuramoyl-(N-acetylglucosamine)-L-alanyl-gamma-D-glutamyl-L-lysyl-D-alanyl-D-alanine + UDP (R05662, EC 2.4.1.227). Catalysed by UDP-N-acetylglucosamine--N-acetylmuramyl-(pentapeptide) pyrophosphoryl-undecaprenol N-acetylglucosamine transferase: murG.
XTP <=> Xanthosine 5'-phosphate. XTP + H2O <=> Xanthosine 5'-phosphate + Diphosphate (R02720, EC 3.6.1.66). Catalysed by XTP/dITP diphosphohydrolase: DI57_00660.
Pantetheine <=> Pantetheine 4'-phosphate. ATP + Pantetheine <=> ADP + Pantetheine 4'-phosphate (R02971, EC 2.7.1.33). Catalysed by type I pantothenate kinase: DI57_17535.
UDP-N-acetylmuramoyl-L-alanine <=> UDP-N-acetylmuramate. ATP + UDP-N-acetylmuramate + L-Alanine <=> ADP + Orthophosphate + UDP-N-acetylmuramoyl-L-alanine (R03193, EC 6.3.2.8). Catalysed by UDP-N-acetylmuramate--alanine ligase: DI57_14920.
O-Acetyl-L-homoserine <=> L-Cystathionine. O-Acetyl-L-homoserine + L-Cysteine <=> L-Cystathionine + Acetate (R03217, EC 2.5.1.48). Catalysed by cystathionine gamma-synthase: DI57_19070.
4-Trimethylammoniobutanal <=> 4-Trimethylammoniobutanoate. 4-Trimethylammoniobutanal + NAD+ + H2O <=> 4-Trimethylammoniobutanoate + NADH + H+ (R03283, EC 1.2.1.3). Catalysed by aldehyde dehydrogenase (NAD+): DI57_15715.
3-Hydroxyphenylacetate <=> 3,4-Dihydroxyphenylacetate. 3-Hydroxyphenylacetate + Oxygen + NADH + H+ <=> 3,4-Dihydroxyphenylacetate + NAD+ + H2O (R03299, EC 1.14.14.9). Catalysed by 4-hydroxyphenylacetate 3-monooxygenase: DI57_15620; flavin reductase (NADH): hpaC.
2',3'-Cyclic AMP <=> 3'-AMP. 2',3'-Cyclic AMP + H2O <=> 3'-AMP (R03537, EC 3.1.4.16). Catalysed by 2',3'-cyclic-nucleotide 2'-phosphodiesterase / 3'-nucleotidase: cpdB (DI57_16300).
3'-AMP <=> Adenosine. 3'-AMP + H2O <=> Adenosine + Orthophosphate (R01562, EC 3.1.3.6). Catalysed by 2',3'-cyclic-nucleotide 2'-phosphodiesterase / 3'-nucleotidase: cpdB; 5'/3'-nucleotidase: surE.
2',3'-Cyclic UMP <=> 3'-UMP. 2',3'-Cyclic UMP + H2O <=> 3'-UMP (R03538, EC 3.1.4.16). Catalysed by 2',3'-cyclic-nucleotide 2'-phosphodiesterase / 3'-nucleotidase: cpdB.
3'-UMP <=> Uridine. 3'-UMP + H2O <=> Uridine + Orthophosphate (R01877, EC 3.1.3.6). Catalysed by 2',3'-cyclic-nucleotide 2'-phosphodiesterase / 3'-nucleotidase: cpdB; 5'/3'-nucleotidase: surE.
Carbamate <=> Carbamoyl phosphate. ATP + Carbamate <=> ADP + Carbamoyl phosphate (R01395, EC 2.7.2.2, 6.3.5.5). Catalysed by carbamate kinase: DI57_01980, DI57_16060; carbamoyl-phosphate synthase large subunit: carB; carbamoyl-phosphate synthase small subunit: DI57_15150.
L-Selenocysteine <=> L-Alanine + Hydrogen selenide. L-Selenocysteine + Reduced acceptor <=> Hydrogen selenide + L-Alanine + Acceptor (R03599, EC 4.4.1.16). Catalysed by cysteine desulfurase / selenocysteine lyase: DI57_09560.
Hydrogen selenide <=> Selenophosphoric acid. ATP + Hydrogen selenide + H2O <=> AMP + Selenophosphoric acid + Orthophosphate (R03595, EC 2.7.9.3). Catalysed by selenide, water dikinase: DI57_09955.
Selenophosphoric acid <=> L-Selenocysteinyl-tRNA(Sec). L-Seryl-tRNA(Sec) + Selenophosphoric acid <=> L-Selenocysteinyl-tRNA(Sec) + Orthophosphate (R08219, EC 2.9.1.1). Catalysed by L-seryl-tRNA(Ser) seleniumtransferase: DI57_16155, DI57_17750.
Linoleate <=> Phosphatidylcholine. Phosphatidylcholine + H2O <=> 1-Acyl-sn-glycero-3-phosphocholine + Linoleate (R07064, EC 3.1.1.4). Catalysed by phospholipase A1/A2: DI57_19440.
Glutaminyl-tRNA <=> L-Glutamine. ATP + L-Glutamine + tRNA(Gln) <=> AMP + Diphosphate + Glutaminyl-tRNA (R03652, EC 6.1.1.18). Catalysed by glutaminyl-tRNA synthetase: DI57_12465.
Aminoacetone <=> Methylglyoxal. Aminoacetone + H2O + Oxygen <=> Methylglyoxal + Ammonia + Hydrogen peroxide (R02529, EC 1.4.3.21). Catalysed by primary-amine oxidase: tynA.
Phylloquinone <=> Phylloquinol. Phylloquinone + NADH + H+ <=> Phylloquinol + NAD+ (R03816, EC 1.6.5.2). Catalysed by NAD(P)H dehydrogenase (quinone): DI57_08400; NAD(P)H dehydrogenase (quinone): DI57_10735; NAD(P)H dehydrogenase (quinone): DI57_16310.
2',3'-Cyclic CMP <=> 3'-CMP. 2',3'-Cyclic CMP + H2O <=> 3'-CMP (R03929, EC 3.1.4.16). Catalysed by 2',3'-cyclic-nucleotide 2'-phosphodiesterase / 3'-nucleotidase: cpdB.
3'-CMP <=> Cytidine. 3'-CMP + H2O <=> Cytidine + Orthophosphate (R02370, EC 3.1.3.6). Catalysed by 2',3'-cyclic-nucleotide 2'-phosphodiesterase / 3'-nucleotidase: cpdB; 5'/3'-nucleotidase: surE.
3-Hydroxyisovaleryl-CoA <=> 3-Methylcrotonyl-CoA. 3-Hydroxyisovaleryl-CoA <=> 3-Methylcrotonyl-CoA + H2O (R04137, EC 4.2.1.17). Catalysed by enoyl-CoA hydratase: DI57_08510; 3-hydroxyacyl-CoA dehydrogenase / enoyl-CoA hydratase / 3-hydroxybutyryl-CoA epimerase: fadJ; 3-hydroxyacyl-CoA dehydrogenase / enoyl-CoA hydratase / 3-hydroxybutyryl-CoA epimerase / enoyl-CoA isomerase: fadB.
Globoside <=> alpha-D-Galactosyl-(1->4)-beta-D-galactosyl-(1->4)-beta-D-glucosyl-(1<->1)-ceramide. alpha-D-Galactosyl-(1->4)-beta-D-galactosyl-(1->4)-beta-D-glucosyl-(1<->1)-ceramide + N-Acetyl-D-galactosamine <=> Globoside + H2O (R04184, EC 3.2.1.52). Catalysed by hexosaminidase: DI57_16095.
(2S,3S)-3-Hydroxy-2-methylbutanoyl-CoA <=> 2-Methylacetoacetyl-CoA. (2S,3S)-3-Hydroxy-2-methylbutanoyl-CoA + NAD+ <=> 2-Methylacetoacetyl-CoA + NADH + H+ (R04203, EC 1.1.1.35). Catalysed by 3-hydroxyacyl-CoA dehydrogenase / enoyl-CoA hydratase / 3-hydroxybutyryl-CoA epimerase: fadJ; 3-hydroxyacyl-CoA dehydrogenase / enoyl-CoA hydratase / 3-hydroxybutyryl-CoA epimerase / enoyl-CoA isomerase: fadB.
(2S,3S)-3-Hydroxy-2-methylbutanoyl-CoA <=> 2-Methylbut-2-enoyl-CoA. (2S,3S)-3-Hydroxy-2-methylbutanoyl-CoA <=> 2-Methylbut-2-enoyl-CoA + H2O (R04204, EC 4.2.1.17). Catalysed by enoyl-CoA hydratase: DI57_08510; 3-hydroxyacyl-CoA dehydrogenase / enoyl-CoA hydratase / 3-hydroxybutyryl-CoA epimerase: fadJ; 3-hydroxyacyl-CoA dehydrogenase / enoyl-CoA hydratase / 3-hydroxybutyryl-CoA epimerase / enoyl-CoA isomerase: fadB.
N-Acetyl-D-galactosaminyl-(N-acetylneuraminyl)-D-galactosyl-D-glucosylceramide <=> GM3. N-Acetyl-D-galactosaminyl-(N-acetylneuraminyl)-D-galactosyl-D-glucosylceramide + H2O <=> GM3 + N-Acetyl-D-galactosamine (R04586, EC 3.2.1.52). Catalysed by hexosaminidase: DI57_16095.
5-Hydroxyindoleacetaldehyde <=> 5-Hydroxyindoleacetate. 5-Hydroxyindoleacetaldehyde + NAD+ + H2O <=> 5-Hydroxyindoleacetate + H+ + NADH (R04903, EC 1.2.1.3). Catalysed by aldehyde dehydrogenase (NAD+): DI57_15715.
Se-Methyl-L-selenocysteine <=> Methaneselenol. Se-Methyl-L-selenocysteine + H2O <=> Pyruvate + Ammonia + Methaneselenol (R09366, EC 4.4.1.1). Catalysed by cystathionine gamma-lyase: DI57_09535.
L-Selenocysteine <=> L-Selenocystathionine. O-Phosphorylhomoserine + L-Selenocysteine <=> L-Selenocystathionine + Orthophosphate (R04944, EC 2.5.1.48). Catalysed by cystathionine gamma-synthase: DI57_19070.
L-Selenocystathionine <=> Selenohomocysteine. L-Selenocystathionine + H2O <=> Selenohomocysteine + Ammonia + Pyruvate (R04941, EC 4.4.1.13). Catalysed by cysteine-S-conjugate beta-lyase: DI57_00425; cysteine-S-conjugate beta-lyase: DI57_09235.
Selenohomocysteine <=> L-Selenomethionine. Selenohomocysteine + 5-Methyltetrahydropteroyltri-L-glutamate <=> L-Selenomethionine + Tetrahydropteroyltri-L-glutamate (R09365, EC 2.1.1.13, 2.1.1.14). Catalysed by 5-methyltetrahydrofolate--homocysteine methyltransferase: metH; 5-methyltetrahydropteroyltriglutamate--homocysteine methyltransferase: DI57_08245, DI57_19480.
L-Selenomethionine <=> Methaneselenol. L-Selenomethionine + H2O <=> Methaneselenol + Ammonia + 2-Oxobutanoate (R04770, EC 4.4.1.1). Catalysed by cystathionine gamma-lyase: DI57_09535.
L-Selenomethionine <=> Selenomethionyl-tRNA(Met). ATP + L-Selenomethionine + tRNA(Met) <=> AMP + Diphosphate + Selenomethionyl-tRNA(Met) (R04773, EC 6.1.1.10). Catalysed by methionyl-tRNA synthetase: metG (DI57_04320).
L-Selenocysteine <=> L-Selenocystathionine. O-Succinyl-L-homoserine + L-Selenocysteine <=> L-Selenocystathionine + Succinate (R04946, EC 2.5.1.48). Catalysed by cystathionine gamma-synthase: DI57_19070.
GA2 <=> Lactosylceramide. GA2 + H2O <=> Lactosylceramide + N-Acetyl-D-galactosamine (R03492, EC 3.2.1.52). Catalysed by hexosaminidase: DI57_16095.
2',3'-Cyclic GMP <=> Guanosine 3'-phosphate. 2',3'-Cyclic GMP + H2O <=> Guanosine 3'-phosphate (R05135, EC 3.1.4.16). Catalysed by 2',3'-cyclic-nucleotide 2'-phosphodiesterase / 3'-nucleotidase: cpdB.
Guanosine 3'-phosphate <=> Guanosine. Guanosine 3'-phosphate + H2O <=> Guanosine + Orthophosphate (R02148, EC 3.1.3.6). Catalysed by 2',3'-cyclic-nucleotide 2'-phosphodiesterase / 3'-nucleotidase: cpdB; 5'/3'-nucleotidase: surE.
trans-3-Chloroacrylic acid <=> trans-3-Chloroallyl aldehyde. trans-3-Chloroallyl aldehyde + H2O <=> trans-3-Chloroacrylic acid + 2 H+ (R05237, EC 1.2.1.3). Catalysed by aldehyde dehydrogenase (NAD+): DI57_15715.
trans-3-Chloroallyl aldehyde <=> trans-3-Chloro-2-propene-1-ol. trans-3-Chloro-2-propene-1-ol + NAD+ <=> trans-3-Chloroallyl aldehyde + NADH + H+ (R05233, EC 1.1.1.1). Catalysed by S-(hydroxymethyl)glutathione dehydrogenase / alcohol dehydrogenase: DI57_08085; acetaldehyde dehydrogenase / alcohol dehydrogenase: DI57_06345; alcohol dehydrogenase, propanol-preferring: adhP.
cis-3-Chloroacrylic acid <=> cis-3-Chloroallyl aldehyde. cis-3-Chloroallyl aldehyde + H2O <=> cis-3-Chloroacrylic acid + 2 H+ (R05238, EC 1.2.1.3). Catalysed by aldehyde dehydrogenase (NAD+): DI57_15715.
cis-3-Chloroallyl aldehyde <=> cis-3-Chloro-2-propene-1-ol. cis-3-Chloro-2-propene-1-ol + NAD+ <=> cis-3-Chloroallyl aldehyde + NADH + H+ (R05234, EC 1.1.1.1). Catalysed by S-(hydroxymethyl)glutathione dehydrogenase / alcohol dehydrogenase: DI57_08085; acetaldehyde dehydrogenase / alcohol dehydrogenase: DI57_06345; alcohol dehydrogenase, propanol-preferring: adhP.
Chloroacetic acid <=> Chloroacetaldehyde. Chloroacetaldehyde + NAD+ + H2O <=> Chloroacetic acid + NADH + H+ (R05286, EC 1.2.1.3). Catalysed by aldehyde dehydrogenase (NAD+): DI57_15715.
Chloroacetic acid <=> Glycolate. Chloroacetic acid + H2O <=> Glycolate + Hydrochloric acid (R05287, EC 3.8.1.3). Catalysed by haloacetate dehalogenase: DI57_09210.
cis-2-Chloro-4-carboxymethylenebut-2-en-1,4-olide <=> 2-Chloromaleylacetate. cis-2-Chloro-4-carboxymethylenebut-2-en-1,4-olide + H2O <=> 2-Chloromaleylacetate (R05511, EC 3.1.1.45). Catalysed by carboxymethylenebutenolidase: DI57_19485.
D-Galactarate <=> 5-Dehydro-4-deoxy-D-glucarate. D-Galactarate <=> 5-Dehydro-4-deoxy-D-glucarate + H2O (R05608, EC 4.2.1.42). Catalysed by galactarate dehydratase: garD (DI57_21295).
Reduced riboflavin <=> Riboflavin. Reduced riboflavin + NADP+ <=> Riboflavin + NADPH + H+ (R05707, EC 1.5.1.41). Catalysed by NAD(P)H-flavin reductase: fre.
D-Sorbitol <=> Sorbitol 6-phosphate. Protein N(pi)-phospho-L-histidine + D-Sorbitol <=> Protein histidine + Sorbitol 6-phosphate (R05820, EC 2.7.1.198). Catalysed by glucitol/sorbitol PTS system EIIA component: DI57_01735; glucitol/sorbitol PTS system EIIB component: srlE (DI57_01740); glucitol/sorbitol PTS system EIIC component: srlA (DI57_01745).
Sorbitol 6-phosphate <=> D-Fructose 6-phosphate. Sorbitol 6-phosphate + NAD+ <=> D-Fructose 6-phosphate + NADH + H+ (R07133, EC 1.1.1.140). Catalysed by sorbitol-6-phosphate 2-dehydrogenase: DI57_01730.
L-Allothreonine <=> Glycine. L-Allothreonine <=> Glycine + Acetaldehyde (R06171, EC 4.1.2.48). Catalysed by threonine aldolase: DI57_11425.
1-(1-Alkenyl)-sn-glycero-3-phosphoethanolamine <=> O-1-Alk-1-enyl-2-acyl-sn-glycero-3-phosphoethanolamine. O-1-Alk-1-enyl-2-acyl-sn-glycero-3-phosphoethanolamine + H2O <=> 1-(1-Alkenyl)-sn-glycero-3-phosphoethanolamine + Carboxylate (R07379, EC 3.1.1.4). Catalysed by phospholipase A1/A2: DI57_19440.
(R)-Lipoate <=> Lipoyl-AMP. ATP + (R)-Lipoate <=> Diphosphate + Lipoyl-AMP (R07770, EC 6.3.1.20). Catalysed by lipoate---protein ligase: lplA.
4-Fluoromuconolactone <=> 2-Maleylacetate. 4-Fluoromuconolactone + H2O <=> 2-Maleylacetate + Hydrofluoric acid (R08121, EC 3.1.1.45). Catalysed by carboxymethylenebutenolidase: DI57_19485.
N-Acetyl-D-galactosamine <=> N-Acetyl-D-galactosamine 6-phosphate. N-Acetyl-D-galactosamine + Protein N(pi)-phospho-L-histidine <=> N-Acetyl-D-galactosamine 6-phosphate + Protein histidine (R08366, EC 2.7.1.-). Catalysed by N-acetylgalactosamine PTS system EIIA component: DI57_21265; N-acetylgalactosamine PTS system EIIB component: DI57_21280; N-acetylgalactosamine PTS system EIIC component: DI57_21275; N-acetylgalactosamine PTS system EIID component: DI57_21270.
N-Acetyl-D-galactosamine 6-phosphate <=> D-Galactosamine 6-phosphate. N-Acetyl-D-galactosamine 6-phosphate + H2O <=> D-Galactosamine 6-phosphate + Acetate (R05168, EC 3.5.1.-). Catalysed by N-acetylgalactosamine-6-phosphate deacetylase: DI57_21260.
D-Galactosamine <=> D-Galactosamine 6-phosphate. D-Galactosamine + Protein N(pi)-phospho-L-histidine <=> D-Galactosamine 6-phosphate + Protein histidine (R08367, EC 2.7.1.-). Catalysed by N-acetylgalactosamine PTS system EIIA component: DI57_21265.
FADH2 <=> FAD. FADH2 + NAD+ <=> FAD + NADH + H+ (R09748, EC 1.5.1.36). Catalysed by flavin reductase (NADH): hpaC.
Reduced riboflavin <=> Riboflavin. Reduced riboflavin + NAD+ <=> Riboflavin + NADH + H+ (R09750, EC 1.5.1.36, 1.5.1.41). Catalysed by flavin reductase (NADH): hpaC; NAD(P)H-flavin reductase: fre.
1D-chiro-Inositol <=> 1-Keto-D-chiro-inositol. 1D-chiro-Inositol + NAD+ <=> 1-Keto-D-chiro-inositol + NADH + H+ (R09951, EC 1.1.1.369). Catalysed by myo-inositol 2-dehydrogenase / D-chiro-inositol 1-dehydrogenase: DI57_02855.
Linamarin <=> Acetone cyanohydrin. Linamarin + H2O <=> Acetone cyanohydrin + beta-D-Glucose (R10040, EC 3.2.1.21). Catalysed by beta-glucosidase: DI57_04270; beta-glucosidase: DI57_04680.
Biotin sulfoxide <=> Biotin. Biotin sulfoxide + NADPH + H+ <=> Biotin + NADP+ + H2O (R10127, EC 1.-.-.-). Catalysed by biotin/methionine sulfoxide reductase: DI57_17595.
Propane-1,2-diol <=> Hydroxyacetone. Propane-1,2-diol + NAD+ <=> Hydroxyacetone + NADH + H+ (R10717, EC 1.1.1.6). Catalysed by glycerol dehydrogenase: gldA.
L-Allothreonine <=> L-2-Amino-3-oxobutanoic acid. L-Allothreonine + NADP+ <=> L-2-Amino-3-oxobutanoic acid + NADPH + H+ (R10851, EC 1.1.1.381). Catalysed by 3-hydroxy acid dehydrogenase / malonic semialdehyde reductase: DI57_08685.
(S)-2-Aminobutanoate <=> 2-Oxobutanoate. (S)-2-Aminobutanoate + 2-Oxoglutarate <=> 2-Oxobutanoate + L-Glutamate (R10991, EC 2.6.1.42). Catalysed by branched-chain amino acid aminotransferase: DI57_19225.
(S)-2-Aminobutanoate <=> gamma-L-Glutamyl-L-2-aminobutyrate. ATP + L-Glutamate + (S)-2-Aminobutanoate <=> ADP + Orthophosphate + gamma-L-Glutamyl-L-2-aminobutyrate (R10993, EC 6.3.2.2). Catalysed by glutamate---cysteine ligase: DI57_01835.
gamma-L-Glutamyl-L-2-aminobutyrate <=> Ophthalmate. ATP + gamma-L-Glutamyl-L-2-aminobutyrate + Glycine <=> ADP + Orthophosphate + Ophthalmate (R10994, EC 6.3.2.3). Catalysed by glutathione synthase: DI57_00695.
(R)-Lipoate <=> Enzyme N6-(lipoyl)lysine. ATP + (R)-Lipoate + [Lipoyl-carrier protein]-L-lysine <=> Protein N6-(lipoyl)lysine + AMP + Diphosphate (R11143, EC 6.3.1.20). Catalysed by lipoate---protein ligase: lplA.
Oxamate <=> Oxalate. Oxamate + H2O <=> Oxalate + Ammonia (R11617, EC 3.5.1.126). Catalysed by oxamate amidohydrolase: DI57_10815.
H. pylori KDO2-lipid IVA <=> Stearoyl-KDO2-lipid IVA. Octadecanoyl-[acyl-carrier protein] + H. pylori KDO2-lipid IVA <=> Stearoyl-KDO2-lipid IVA + Acyl-carrier protein (R12193, EC 2.3.1.-). Catalysed by Kdo2-lipid IVA lauroyltransferase/acyltransferase: DI57_07100, DI57_10510.
Acyl-[acyl-carrier protein] <=> Acyl phosphate. Acyl-[acyl-carrier protein] + Orthophosphate <=> Acyl phosphate + Acyl-carrier protein (R12240, EC 2.3.1.274). Catalysed by phosphate acyltransferase: DI57_10330.
(R)-Lipoate <=> Lipoylprotein. ATP + (R)-Lipoate + Glycine cleavage system H <=> Lipoylprotein + AMP + Diphosphate (R12433, EC 6.3.1.20). Catalysed by lipoate---protein ligase: lplA.
Dihydrolipoate <=> Dihydrolipoyl-AMP. ATP + Dihydrolipoate <=> Dihydrolipoyl-AMP + Diphosphate (R12434). Catalysed by lipoate---protein ligase: lplA.
Daidzin <=> Daidzein. Daidzin + H2O <=> Daidzein + beta-D-Glucose (R13051, EC 3.2.1.21). Catalysed by beta-glucosidase: DI57_04270; beta-glucosidase: DI57_04680.
Acyl-[acyl-carrier protein] + Malonyl-[acyl-carrier protein] <=> 3-Oxoacyl-[acyl-carrier protein] + CO2 + Acyl-carrier protein (R02768, EC 2.3.1.179, 2.3.1.41). Catalysed by 3-oxoacyl-[acyl-carrier-protein] synthase I: DI57_03525, DI57_19890; 3-oxoacyl-[acyl-carrier-protein] synthase II: DI57_10305, DI57_19875.

## Other genes on the map
DI57_18600: ATP synthase F0F1 subunit A [K02108]
DI57_18590: ATP F0F1 synthase subunit B [K02109]
DI57_18595: ATP F0F1 synthase subunit C [K02110]
DI57_18580: ATP F0F1 synthase subunit alpha [K02111; EC 7.1.2.2, 7.2.2.1]
DI57_18570: ATP synthase F0F1 subunit beta [K02112; EC 7.1.2.2, 7.2.2.1]
DI57_18585: ATP F0F1 synthase subunit delta [K02113]
atpC (DI57_18565): ATP synthase F0F1 subunit epsilon [K02114]
DI57_18575: ATP F0F1 synthase subunit gamma [K02115]
DI57_13710: cytochrome o ubiquinol oxidase subunit III [K02299]
DI57_13715: cytochrome o ubiquinol oxidase subunit IV [K02300]
nagB (DI57_12475): glucosamine-6-phosphate deaminase [K02564; EC 3.5.99.6]
DI57_17890: ADP-heptose--LPS heptosyltransferase [K02841; EC 2.4.99.23]
DI57_17885: ADP-heptose--LPS heptosyltransferase [K02843; EC 2.4.99.24]
DI57_17920: glycosyl transferase family 1 [K02844; EC 2.4.1.-]
DI57_17915: glycosyl transferase family 9 [K02849; EC 2.4.99.25]
DI57_05720: peptidoglycan synthase [K03587; EC 3.4.16.4]
DI57_14955: cell division protein FtsI [K03587; EC 3.4.16.4]
mtgA (DI57_20930): peptidoglycan transglycosylase [K03814; EC 2.4.99.28]
DI57_07300: pyridine nucleotide-disulfide oxidoreductase [K03885; EC 1.6.5.9]
DI57_10235: NADH dehydrogenase [K03885; EC 1.6.5.9]
mrcB (DI57_14660): bifunctional glycosyl transferase/transpeptidase [K05365; EC 2.4.99.28, 3.4.16.4]
mrcA (DI57_20150): penicillin-binding protein 1A [K05366; EC 2.4.99.28, 3.4.16.4]
DI57_02755: penicillin-binding protein 1C [K05367; EC 2.4.99.28]
DI57_12625: penicillin-binding protein 2 [K05515; EC 3.4.16.4]
DI57_04765: D-alanyl-D-alanine carboxypeptidase [K07258; EC 3.4.16.4]
DI57_11695: peptidase M15 [K07258; EC 3.4.16.4]
DI57_12640: D-alanyl-D-alanine carboxypeptidase [K07258; EC 3.4.16.4]
DI57_21065: D-alanyl-D-alanine carboxypeptidase [K07259; EC 3.4.16.4, 3.4.21.-]
DI57_18800: hypothetical protein [K15922; EC 3.2.1.199]
DI57_21185: hypothetical protein [K24843]
DI57_05835: hypothetical protein [K29029; EC 5.3.2.2]

Name of this pathway: Metabolic pathways - Enterobacter asburiae L1
KEGG pathway eau01100

## Modules complete in this genome
Valine/isoleucine biosynthesis, pyruvate => valine / 2-oxobutanoate => isoleucine (M00019)
Serine biosynthesis, glycerate-3P => serine (M00020)
Cysteine biosynthesis, serine => cysteine (M00021)
Shikimate pathway, phosphoenolpyruvate + erythrose-4P => chorismate (M00022)
Tryptophan biosynthesis, chorismate => tryptophan (M00023)
Phenylalanine biosynthesis, chorismate => phenylpyruvate => phenylalanine (M00024)
Tyrosine biosynthesis, chorismate => HPP => tyrosine (M00025)
Riboflavin biosynthesis, plants and bacteria, GTP => riboflavin/FMN/FAD (M00125)
Tetrahydrofolate biosynthesis, GTP => THF (M00126)
Fumarate reductase, prokaryotes (M00150)
C10-C20 isoprenoid biosynthesis, bacteria (M00364)
Histidine biosynthesis, PRPP => histidine (M00026)
Ornithine biosynthesis, glutamate => ornithine (M00028)
Thiamine biosynthesis, prokaryotes, AIR (+ DXP/tyrosine) => TMP/TPP (M00127)
De novo purine biosynthesis, PRPP + glutamine => IMP (M00048)
Adenine ribonucleotide biosynthesis, IMP => ADP,ATP (M00049)
Guanine ribonucleotide biosynthesis, IMP => GDP,GTP (M00050)
De novo pyrimidine biosynthesis, glutamine (+ PRPP) => UMP (M00051)
Pyrimidine ribonucleotide biosynthesis, UMP => UDP/UTP,CDP/CTP (M00052)
Deoxyribonucleotide biosynthesis, ADP/GDP/CDP/UDP => dATP/dGTP/dCTP/dUTP (M00053)
Methionine salvage pathway (M00034)
beta-Oxidation, acyl-CoA synthesis (M00086)
Polyamine biosynthesis, arginine => agmatine => putrescine => spermidine (M00133)
GABA biosynthesis, prokaryotes, putrescine => GABA (M00136)
KDO2-lipid A biosynthesis, Raetz pathway, LpxL-LpxM type (M00060)
Glucuronate degradation, glucuronate => pyruvate + glyceraldehyde-3P (M00061)
CMP-KDO biosynthesis, ribulose-5P => CMP-KDO (M00063)
ADP-LDmanHep biosynthesis, sedoheptulose-7P => ADP-LDmanHep (M00064)
Cysteine biosynthesis, homocysteine + serine => cysteine (M00338)
Histidine degradation, histidine => N-formiminoglutamate => glutamate (M00045)
NADH:quinone oxidoreductase, prokaryotes (M00144)
Succinate dehydrogenase, prokaryotes (M00149)
Citrate cycle, first carbon oxidation, oxaloacetate => 2-oxoglutarate (M00010)
Citrate cycle, second carbon oxidation, 2-oxoglutarate => oxaloacetate (M00011)
Glyoxylate cycle (M00012)
Glycolysis, core module involving three-carbon compounds (M00002)
Gluconeogenesis, oxaloacetate => fructose-6P (M00003)
Pentose phosphate pathway (Pentose phosphate cycle) (M00004)
PRPP biosynthesis, ribose-5P => PRPP (M00005)
Pentose phosphate pathway, oxidative phase, glucose-6P => ribulose-5P (M00006)
Glycolysis (Embden-Meyerhof pathway), glucose => pyruvate (M00001)
NAD biosynthesis, aspartate => quinolinate => NAD (M00115)
Menaquinone biosynthesis, chorismate (+ polyprenyl-PP) => menaquinol (M00116)
Glutathione biosynthesis, glutamate => glutathione (M00118)
Pantothenate biosynthesis, valine/L-aspartate => pantothenate (M00119)
Pentose phosphate pathway, non-oxidative phase, fructose-6P => ribose-5P (M00007)
Entner-Doudoroff pathway, glucose-6P => glyceraldehyde-3P + pyruvate (M00008)
Citrate cycle (TCA cycle, Krebs cycle) (M00009)
Proline biosynthesis, glutamate => proline (M00015)
Lysine biosynthesis, succinyl-DAP pathway, aspartate => lysine (M00016)
Methionine biosynthesis, aspartate => homoserine => methionine (M00017)
Threonine biosynthesis, aspartate => homoserine => threonine (M00018)
Coenzyme A biosynthesis, pantothenate => CoA (M00120)
Heme biosynthesis, plants and bacteria, glutamate => heme (M00121)
Biotin biosynthesis, pimeloyl-ACP/CoA => biotin (M00123)
Pyridoxal phosphate biosynthesis, erythrose-4P => pyridoxal-P (M00124)
C5 isoprenoid biosynthesis, non-mevalonate pathway (M00096)
Assimilatory sulfate reduction, sulfate => H2S (M00176)
Homoprotocatechuate degradation, homoprotocatechuate => 2-oxohept-3-enedioate (M00533)
UDP-Glc biosynthesis, Glc => UDP-Glc (M00549)
Galactonate degradation, De Ley-Doudoroff pathway, galactonate => glycerate-3P (M00552)
Betaine biosynthesis, choline => betaine (M00555)
Glycine cleavage system (M00621)
Galactose degradation, Leloir pathway, galactose => alpha-D-glucose-1P (M00632)
Und-P-alpha-L-Ara4N biosynthesis, UDP-Glc => UDP-L-Ara4FN => Und-P-alpha-L-Ara4N (M00761)
Cytochrome o ubiquinol oxidase (M00417)
Assimilatory nitrate reduction, nitrate => ammonia (M00531)
UDP-Gal biosynthesis, Gal => UDP-Gal (M00554)
Dissimilatory nitrate reduction, nitrate => ammonia (M00530)
Trehalose biosynthesis, D-glucose-1P => trehalose (M00565)
Isoleucine biosynthesis, threonine => 2-oxobutanoate => isoleucine (M00570)
Pimeloyl-ACP biosynthesis, BioC-BioH pathway, malonyl-ACP => pimeloyl-ACP (M00572)
Galacturonate degradation, bacteria, galacturonate => pyruvate + glyceraldehyde-3P (M00631)
F-type ATPase, prokaryotes and chloroplasts (M00157)
Phosphate acetyltransferase-acetate kinase pathway, acetyl-CoA => acetate (M00579)
Leucine biosynthesis, 2-oxoisovalerate => 2-oxoisocaproate (M00432)
Fatty acid biosynthesis, initiation (M00082)
Fatty acid biosynthesis, elongation (M00083)
CAM (Crassulacean acid metabolism), dark (M00168)
Pyruvate oxidation, pyruvate => acetyl-CoA (M00307)
beta-Oxidation (M00087)
Phosphatidylethanolamine (PE) biosynthesis, PA => PS => PE (M00093)
Arginine biosynthesis, ornithine => arginine (M00844)
Siroheme biosynthesis, glutamyl-tRNA => siroheme (M00846)
Glycogen degradation, glycogen => glucose-6P (M00855)
Glycogen biosynthesis, glucose-1P => glycogen/starch (M00854)
Arginine succinyltransferase pathway, arginine => glutamate (M00879)
Lipoic acid biosynthesis, plants and bacteria, octanoyl-ACP => dihydrolipoyl-E2/H (M00881)
Phenylacetate degradation, phenylaxetate => acetyl-CoA/succinyl-CoA (M00878)
Pyrimidine deoxyribonucleotide biosynthesis, UDP => dTTP (M00938)
Pyrimidine degradation, uracil => 3-hydroxypropanoate (M00939)
Proline degradation, proline => glutamate (M00970)
UDP-GlcNAc biosynthesis, prokaryotes, Fru-6P => UDP-GlcNAc (M00909)
Aerobactin biosynthesis, lysine => aerobactin (M00918)
Thiamine salvage pathway, HMP/HET => TMP (M00899)
UDP-MurNAc biosynthesis, Fru-6P => UDP-MurNAc (M00995)
GDP-L-Fuc biosynthesis, GDP-Man => GDP-L-Fuc (M01016)
PreQ1 biosynthesis, GTP => 7-Aminomethyl-7-deazaguanine (M00988)
UDP-GlcA/GalA biosynthesis, UDP-Glc => UDP-GlcA => UDP-GalA (M00999)
Sulfoquinovose degradation, sulfoglycolytic Embden-Meyerhof pathway, beta-sulfoquinovose => (S)-DHPS (M01049)
UDP-QuiNAc biosynthesis, UDP-GlcNAc => UDP-QuiNAc (M01009)
UDP-ManNAcA biosynthesis, UDP-GlcNAc => UDP-ManNAcA (M01014)
dTDP-D-Fuc4NAc biosynthesis, Glc-1P => dTDP-D-Fuc4NAc (M01025)
GDP-Man biosynthesis, Fru-6P => GDP-Man (M01000)

## Related pathways
Glycolysis / Gluconeogenesis; Citrate cycle (TCA cycle); Pentose phosphate pathway; Pentose and glucuronate interconversions; Fructose and mannose metabolism; Galactose metabolism; Ascorbate and aldarate metabolism; Fatty acid biosynthesis; Fatty acid degradation; Ubiquinone and other terpenoid-quinone biosynthesis; Oxidative phosphorylation; Arginine biosynthesis; Purine metabolism; Pyrimidine metabolism; Alanine, aspartate and glutamate metabolism; Glycine, serine and threonine metabolism; Monobactam biosynthesis; Cysteine and methionine metabolism; Valine, leucine and isoleucine degradation; Valine, leucine and isoleucine biosynthesis; Lysine biosynthesis; Lysine degradation; Arginine and proline metabolism; Carbapenem biosynthesis; Histidine metabolism; Tyrosine metabolism; Phenylalanine metabolism; Chlorocyclohexane and chlorobenzene degradation; Benzoate degradation; Fluorobenzoate degradation; Tryptophan metabolism; Phenylalanine, tyrosine and tryptophan biosynthesis; Novobiocin biosynthesis; Phenazine biosynthesis; beta-Alanine metabolism; Taurine and hypotaurine metabolism; Phosphonate and phosphinate metabolism; Selenocompound metabolism; Cyanoamino acid metabolism; D-Amino acid metabolism; Glutathione metabolism; Starch and sucrose metabolism; Other glycan degradation; Amino sugar and nucleotide sugar metabolism; Streptomycin biosynthesis; Polyketide sugar unit biosynthesis; Acarbose and validamycin biosynthesis; Lipopolysaccharide biosynthesis; O-Antigen nucleotide sugar biosynthesis; O-Antigen repeat unit biosynthesis; Exopolysaccharide biosynthesis; Peptidoglycan biosynthesis; Teichoic acid biosynthesis; Glycerolipid metabolism; Inositol phosphate metabolism; Glycerophospholipid metabolism; Ether lipid metabolism; alpha-Linolenic acid metabolism; Sphingolipid metabolism; Pyruvate metabolism; Toluene degradation; Chloroalkane and chloroalkene degradation; Naphthalene degradation; Aminobenzoate degradation; Glyoxylate and dicarboxylate metabolism; Nitrotoluene degradation; Propanoate metabolism; Butanoate metabolism; C5-Branched dibasic acid metabolism; One carbon pool by folate; Methane metabolism; Carbon fixation by Calvin cycle; Other carbon fixation pathways; Thiamine metabolism; Riboflavin metabolism; Vitamin B6 metabolism; Nicotinate and nicotinamide metabolism; Pantothenate and CoA biosynthesis; Biotin metabolism; Lipoic acid metabolism; Folate biosynthesis; Porphyrin metabolism; Terpenoid backbone biosynthesis; Pinene, camphor and geraniol degradation; Nitrogen metabolism; Sulfur metabolism; Caprolactam degradation; Degradation of flavonoids; Biosynthesis of various other secondary metabolites; Biosynthesis of various plant secondary metabolites; Biosynthesis of unsaturated fatty acids; Biosynthesis of siderophore group nonribosomal peptides
